output_orthofinder_from_HS (PaulineGHG/aucomana): citrate lyase activation
Organism: an organism or community that the file does not name
3 reactions and 3 genes.

- 3'-dephospho-CoA + ATP → 2'-(5''-triphospho-α-D-ribosyl)-3'-dephospho-CoA + adenine in the cytosol. triphosphoribosyl-dephospho-CoA synthase, encoded by EC042_0650.
- 2'-(5''-triphospho-α-D-ribosyl)-3'-dephospho-CoA + an apo [citrate-lyase acyl-carrier protein] → a holo [citrate lyase acyl-carrier protein] + diphosphate in the cytosol. apo-citrate lyase phosphoribosyl-dephospho-CoA transferase, encoded by EC042_0651.
- a holo [citrate lyase acyl-carrier protein] + acetate + ATP → an acetyl-holo [citrate lyase acyl-carrier protein] + diphosphate + AMP in the cytosol. [citrate (pro-3S)-lyase] ligase, encoded by EC042_0654.

Genes: EC042_0651, EC042_0650, EC042_0654